28133.89 (emmamglass/ProbioticsAndWomensHealth), a genome-scale metabolic model of Prevotella nigrescens: subsystems with one or two reactions
The model file names no subsystems; reactions are grouped by the subsystem or pathway that their identifiers have in BiGG, VMH, KEGG or MetaCyc, so a group may be only a fragment of its pathway.
Gene identifiers with a prefix, such as pit:PIN17_A1816, appear to be sequence matches in KEGG and can belong to other species.

- D-Ribulose5-phosphate <=> D-Arabinose5-phosphate in the cytosol. D-Arabinose-5-Phosphate Aldose-Ketose-Isomerase (EC 5.3.1.13), encoded by pit:PIN17_A1816.
Subsystem: superpathway of (Kdo)2-lipid A biosynthesis

- Phosphate + Acetyl-CoA <=> Acetylphosphate + CoA in the cytosol. Acetyl-Coa:Phosphate Acetyltransferase (EC 2.3.1.8), encoded by pit:PIN17_A0746.
- ATP + Acetate <=> ADP + Acetylphosphate in the cytosol. Acetate Kinase (Ec:2.7.2.1) (EC 2.7.2.15), encoded by pit:PIN17_A0745.
Subsystem: Taurine and hypotaurine metabolism

- dTDP-3-amino-3,6-dideoxy-alpha-D-galactopyranose + 2-Oxoglutarate <=> TDP-3-keto-6-deoxy--alphaD-galactose + L-Glutamate in the cytosol. Dtdp-3-Amino-3,6-Dideoxy-Alpha-D-Galactopyranose:2-Oxoglutarate Aminotransferase (EC 2.6.1.90), encoded by ag:AAS55722.
- dTDP-4-oxo-6-deoxy-D-glucose <=> TDP-3-keto-6-deoxy--alphaD-galactose in the cytosol. Dtdp-4-Dehydro-6-Deoxy-Alpha-D-Glucopyranose:Dtdp-3-Dehydro-6-Deoxy-Alpha-D-Galactopyranose Isomerase (EC 5.3.2.3), encoded by ag:AAS55720.
Subsystem: dTDP-3-acetamido-alpha-D-fucose biosynthesis

- Cerebroside + 5-acetamido-3,5-dideoxy-D-glycero-beta-D-galacto-non-2-ulopyranosonate <=> GM4 + H2O in the cytosol. Acylneuraminyl hydrolase (EC 3.2.1.18), encoded by grw:FTO74_06220 or elt:FGE20_10510.
- LacCer + H2O <=> alpha-D-Galactose + Glucocerebroside in the cytosol. R06099 (EC 3.2.1.23), encoded by lrs:PX52LOC_03356.
Subsystem: Sphingolipid metabolism

- L-Gulonolactone + H2O <=> Gulonate + H+ in the cytosol. L-Gulono-1,4-lactone lactonohydrolase (EC 3.1.1.17, 3.1.1.25), encoded by add:HUW48_06260.
- L-Ascorbate 6-phosphate + H2O <=> 3-keto-L-gulonate-6-phosphate in the cytosol. L-ascorbate 6-phosphate lactonase (EC 3.1.1.-), encoded by meku:HUW50_17530.
Subsystem: Ascorbate and aldarate metabolism

- 2-Oxepanone + H2O => 6-Hydroxyhexanoate + H+ in the cytosol. epsilon-Caprolactone lactonohydrolase (EC 3.1.1.-, 3.1.1.17), encoded by add:HUW48_06260 or lmoi:VV02_08280.
- N-Cyclohexylformamide + H+ <=> Cyclohexyl isocyanide + H2O in the cytosol. N-cyclohexylformamide hydro-lyase (EC 4.2.1.103), encoded by rgl:CS053_12030.
Subsystem: Caprolactam degradation

- UDP-N-acetylglucosamine + Undecaprenylphosphate <=> Undecaprenyl diphospho N-acetyl-glucosamine + UMP in the cytosol. Udp-N-Acetyl-D-Glucosamine:Undecaprenyl-Phosphate N-Acetyl-D-Glucosamine Phosphotransferase (EC 2.7.8.33), encoded by ffa:FFWV33_16615 or pit:PIN17_A1788 or gur:Gura_3046.
Subsystem: enterobacterial common antigen biosynthesis

- Phthalate-4,5-cis-dihydrodiol + NAD => 4,5-Dihydroxyphthalate + NADH + H+ in the cytosol. Cis-4,5-Dihydroxycyclohexa-1(6),2-Diene-1,2-Dicarboxylate:Nad+ Oxidoreductase (EC 1.3.1.64), encoded by chrb:DK843_20170.
Subsystem: Polycyclic aromatic hydrocarbon degradation

- 3-Oxostearoyl-CoA + NADPH + H+ <=> 3-Hydroxystearoyl-CoA + NADP in the cytosol. rxn07573 (EC 1.1.1.-), encoded by pit:PIN17_0326 or htr:EPV75_09745 or rfe:RF_1222 or dwd:DSCW_59070.
Subsystem: Biosynthesis of unsaturated fatty acids

- Acrylamide + H2O => Acrylate + NH3 in the cytosol. Acrylamidase (EC 3.5.1.4), encoded by lagg:B0E33_10030.
- Acetyl-CoA + Acrylate <=> Acrylyl-CoA + Acetate in the cytosol. rxn03799 (EC 2.8.3.12), encoded by acou:A5CBH24_21700.
Subsystem: Styrene degradation

- Benzamide + H2O => Benzoate + NH3 in the cytosol. Acylamide aminohydrolase (EC 3.5.1.4), encoded by lagg:B0E33_10030.
Subsystem: Aminobenzoate degradation

- CMP-KDO + kdo2-lipid iva <=> Kdo3-lipid IVA + CMP + H+ in the cytosol. Cmp-3-Deoxy-D-Manno-Oct-2-Ulosonate:(Kdo)2-Lipid Iva 3-Deoxy-D-Manno-Oct-2-Ulosonate Transferase [(2->8) Glycosidic Bond-Forming] (EC 2.4.99.14), encoded by pit:PIN17_A0931.
Subsystem: Kdo transfer to lipid IVA III (Chlamydia)

- dTDP-4-amino-4,6-dideoxy-D-glucose + 2-Oxoglutarate <=> L-Glutamate + dTDP-4-oxo-6-deoxy-D-glucose in the cytosol. dTDP-4-amino-4,6-dideoxy-D-glucose:2-oxoglutarate aminotransferase (EC 2.6.1.33), encoded by esh:C1N69_14925.
Subsystem: Polyketide sugar unit biosynthesis

- 3-Ketolactose + H2O <=> 3-Keto-beta-D-galactose + beta-D-Glucose in the cytosol. 3-Ketolactose Hydrolase (EC 3.2.1.23), encoded by lrs:PX52LOC_03356.
Subsystem: lactose degradation II

- 15(S)-HPETE + 2 GSH => Oxidized glutathione + 15(S)-HETE + H2O in the cytosol. Glutathione: 15-HPETE oxidoreductase (EC 1.11.1.9), encoded by pit:PIN17_A1406 or pit:PIN17_A0601.
- 5(S)-HPETE + 2 GSH => 5-HETE + H2O + Oxidized glutathione in the cytosol. Glutathione: 5-HPETE oxidoreductase (EC 1.11.1.9), encoded by pit:PIN17_A1406 or pit:PIN17_A0601.
Subsystem: Arachidonic acid metabolism

- D-fructose-6-phosphate + Glyceraldehyde3-phosphate <=> D-Xylulose5-phosphate + D-Erythrose4-phosphate in the cytosol. Transketolase, Putative (EC 2.2.1.1), encoded by pit:PIN17_A1360.
- Glycerone-phosphate + D-Erythrose4-phosphate <=> Sedoheptulose 1,7-bisphosphate in the cytosol. Sedoheptulose 1,7-Bisphosphate D-Glyceraldehyde-3-Phosphate-Lyase (EC 4.1.2.-, 4.1.2.13), encoded by pit:PIN17_A1057.
Subsystem: Carbon fixation in photosynthetic organisms

- FMNH2 + NAD <=> NADH + FMN + H+ in the cytosol. FMNH2:NAD+ oxidoreductase (EC 1.5.1.-, 1.5.1.29, 1.5.1.39), encoded by pdn:HMPREF9137_2494.
- NADPH + FMN + H+ <=> NADP + FMNH2 in the cytosol. FMN reductase (EC 1.5.1.-, 1.5.1.29, 1.5.1.38), encoded by pdn:HMPREF9137_2494.
Subsystem: Butirosin and neomycin biosynthesis

- Ribitol 5-phosphate + CTP <=> CDP-ribitol + PPi in the cytosol. CTP:D-ribitol-5-phosphate cytidylyltransferase (EC 2.7.7.40), encoded by pit:PIN17_A0151.
- UTP + Glucose-1-phosphate <=> PPi + UDP-glucose in the cytosol. UTP:alpha-D-glucose-1-phosphate uridylyltransferase (EC 2.7.7.9), no gene assigned.
Subsystem: Pentose and glucuronate interconversions

- Dolichyl phosphate + H+ + GDP-mannose <=> Dolichyl phosphate D-mannose + GDP in the cytosol. GDPmannose:dolichyl-phosphate O-beta-D-mannosyltransferase (EC 2.4.1.83), encoded by dvm:DvMF_0756 or pit:PIN17_A1170.
Subsystem: N-Glycan biosynthesis

- GM2 + H2O <=> N-Acetyl-beta-D-galactosamine + GM3 in the cytosol. N-Acetyl-D-galactosaminyl-(N-acetylneuraminyl)-D-galactosyl-D- glucosylceramide N-acetylhexosaminohydrolase (EC 3.2.1.52), encoded by pfus:ADJ77_04110.
Subsystem: Glycosphingolipid biosynthesis - ganglio series

- Molybdate + 5'-O-{[({[(5aR,8R,9aR)-2-amino-4-oxo-6-sulfanyl-7-sulfido-3,5,5a,8,9a,10-hexahydro-4H-pyrano[3,2-g]pteridin-8-yl]methoxy}phosphinato)oxy]phosphinato}adenosine + H+ <=> Mo-molybdopterin + H2O + AMP in the cytosol. Adenylyl-Molybdopterin:Molybdate Molybdate Transferase (Amp-Forming) (EC 2.10.1.1), encoded by aai:AARI_04680 or iva:Isova_2221.
Subsystem: molybdenum cofactor biosynthesis

- O-Acetyl-L-serine + Selenide <=> Selenocysteine + Acetate in the cytosol. O3-Acetyl-L-serine acetate-lyase (adding hydrogen sulfide) (EC 2.5.1.47), encoded by pfla:Pflav_073950.
Subsystem: superpathway of seleno-compound metabolism

- DPG + H2O <=> Phosphate + 2-Phospho-D-glycerate in the cytosol. Mipp1 (EC 3.1.3.80), encoded by fpp:FPB0191_00112.
Subsystem: Rapoport-Luebering glycolytic shunt

- Apoprotein + Octanoyl-ACP <=> Protein N6-(octanoyl)lysine + H+ + ACP in the cytosol. octanoyl-[acp]:protein N6-octanoyltransferase (EC 2.3.1.181), encoded by pah:Poras_1205.
Subsystem: Lipoic acid metabolism

- 3-Fumarylpyruvate + H2O => Pyruvate + H+ + Fumarate in the cytosol. 3-Fumarylpyruvate Fumarylhydrolase (EC 3.7.1.-, 3.7.1.20, 3.7.1.5), encoded by bfb:VU15_18020.
Subsystem: Tyrosine metabolism

- Ethyne + H2O + ATP + H+ + Reducedferredoxin <=> Ethylene + ADP + Phosphate + Oxidizedferredoxin in the cytosol. Reduced Ferredoxin:Acetylene Oxidoreductase (Atp-Hydrolysing) (EC 1.18.6.1), encoded by taci:TDSAC_1033 or mvn:Mevan_1152.
Subsystem: Chloroalkane and chloroalkene degradation

- Aminofructose 6-phosphate + ribose-5-phosphate <=> Iminoerythrose 4-phosphate + Sedoheptulose7-phosphate in the cytosol. 1-deoxy-1-imino-D-erythrose 4-phosphate synthase (EC 2.2.1.1), encoded by pit:PIN17_A1360.
Subsystem: Biosynthesis of ansamycins

- N-(6-Aminohexanoyl)-6-aminohexanoate + H2O <=> 2 Epsilcapramine in the cytosol. N-(6-Aminohexanoyl)-6-aminohexanoate amidohydrolase (EC 3.5.1.46), encoded by ag:BAA05087.
Subsystem: nylon-6 oligomer degradation

- 5-Fluoromuconolactone + H2O <=> F- + 2 H+ + Maleylacetate in the cytosol. 5-fluoromuconolactone lactonohydrolase (EC 3.1.1.45), encoded by thc:TCCBUS3UF1_17280.
- 4-Fluoromuconolactone + H2O <=> 2 H+ + F- + Maleylacetate in the cytosol. 4-fluoromuconolactone lactonohydrolase (EC 3.1.1.45), encoded by thc:TCCBUS3UF1_17280.
Subsystem: Fluorobenzoate degradation

- 5-Hydroxyferuloyl-CoA + S-Adenosyl-L-methionine <=> Sinapoyl-CoA + S-Adenosyl-homocysteine + H+ in the cytosol. S-Adenosyl-L-Methionine:Caffeoyl-Coa 3-O-Methyltransferase (EC 2.1.1.104), encoded by pit:PIN17_A0739.
Subsystem: Phenylpropanoid biosynthesis

- (4S,7R)-4-Isopropenyl-7-methyl-2-oxo-oxepanone + H2O => (3S)-6-Hydroxy-3-isopropenyl-heptanoate + H+ in the cytosol. 4-isopropenyl-7-methyloxepan-2-one lactonohydrolase (EC 3.1.1.83), encoded by lmoi:VV02_08280.
Subsystem: Limonene and pinene degradation

- NAD + CoA + Pyruvate <=> NADH + CO2 + Acetyl-CoA in the cytosol. Pyruvate Dehydrogenase (EC 1.2.1.-, 1.2.1.M10, 1.2.4.1), encoded by pit:PIN17_A1430.
Subsystem: pyruvate fermentation to acetate and lactate I

- NAD + CoA + 2-Oxoglutarate <=> NADH + CO2 + Succinyl-CoA in the cytosol. 2-Oxoglutarate dehydrogenase complex (EC 1.2.1.M9, 1.2.4.2, 1.8.1.4), encoded by pit:PIN17_A1430.
Subsystem: superpathway of cytosolic glycolysis (plants), pyruvate dehydrogenase and TCA cycle

- Pyruvate + H+ + 2-Oxobutyrate <=> 2-Aceto-2-hydroxybutanoate + CO2 in the cytosol. Pyruvate:2-Oxobutanoate Acetaldehydetransferase (Decarboxylating) (EC 2.2.1.6), no gene assigned.
Subsystem: Valine, leucine and isoleucine biosynthesis

- 2 Fe2+ [extracellular] <=> 2 Fe2+ [cytosol]. RXN-9458.ce, no gene assigned.
Subsystem: iron reduction and absorption

- H2O + NAD + L-Lysine <=> NADH + NH3 + H+ + 2-Aminoadipate 6-semialdehyde in the cytosol. L-Lysine:NAD+ 6-oxidoreductase (deaminating) (EC 1.4.1.18), no gene assigned.
Subsystem: Tropane, piperidine and pyridine alkaloid biosynthesis

- H+ + 3-Methyl-2-oxobutanoate => 2-methylpropionaldehyde + CO2 in the cytosol. RXN-7643 (EC 4.1.1.1, 4.1.1.72), no gene assigned.
Subsystem: L-valine degradation II

- Isobutyryl-CoA + 9 NADPH + 8 H+ + 2 Malonyl-acyl-carrierprotein- <=> (E)-8-methyl-6-nonenoate + 5 H2O + 9 NADP + CoA + 2 ACP in the cytosol. rxn41088_c, no gene assigned.
- 3 H2O + H+ + Isobutyryl-CoA + 2 Malonyl-acyl-carrierprotein- <=> 4 O2 + CoA + 2 ACP + (E)-8-methyl-6-nonenoate in the cytosol. RXN-8926, no gene assigned.
Subsystem: capsaicin biosynthesis

- 2 NO <=> O2 + N2 in the cytosol. R09996, no gene assigned.
Subsystem: nitrite-dependent anaerobic methane oxidation

- 6 Reduced-flavodoxins + H2O + ATP + 7 H+ + N2 <=> 6 Oxidized-flavodoxins + ADP + Phosphate + 2 NH3 in the cytosol. Reduced Flavodoxin:Dinitrogen Oxidoreductase (Atp-Hydrolysing) (EC 1.19.6.1), no gene assigned.
Subsystem: nitrogen fixation II (flavodoxin)

- Nitrite [extracellular] + Nitrate [extracellular] <=> Nitrite [cytosol] + Nitrate [cytosol]. Trans-Rxn0-239.Cp, no gene assigned.
Subsystem: nitrate reduction I (denitrification)

- strcoa + Glycerol-3-phosphate <=> 1-octadecanoyl-sn-glycerol 3-phosphate + CoA in the cytosol. Rxnqt-4383.M (EC 2.3.1.15), no gene assigned.
Subsystem: superpathway of phospholipid biosynthesis I (bacteria)

- 6 Oxidized-ferredoxins + 3 H2O + H2S <=> 6 Reduced-ferredoxins + 6 H+ + Sulfite in the cytosol. SULFITE-REDUCTASE-FERREDOXIN-RXN (EC 1.8.7.1), no gene assigned.
Subsystem: assimilatory sulfate reduction II